Listeria_monocytogenes_SLCC_2378 (opencobra/cobratoolbox): Glycerophospholipid metabolism (part 1 of 2)
Organism: Listeria monocytogenes
164 reactions and 19 genes.

1. 14-methyl-hexa-decanoyl-ACP[acyl-carrier-protein] transferase (AIHPDCOATA)
   Coenzyme A + 14-methyl-hexa-decanoyl-ACP ⇌ acyl carrier protein + fa12coa,Anteiso-C17:0 CoA Anteisoheptadecanoyl-CoA  (cytosol)
   Genes: 879088.6.peg.1833

2. 2-methylbutanoyl-CoA[acyl-carrier-protein] transferase (2MBCOATA)
   2-methylbutanoyl-CoA(4-) + acyl carrier protein ⇌ Coenzyme A + 2-methylbutanoyl-ACP,2-methylbutyryl-ACP  (cytosol)
   Genes: 879088.6.peg.1833

3. 12-methyl-tetra-decanoyl-ACP[acyl-carrier-protein] transferase (AIPDCOATA)
   Coenzyme A + 12-methyl-tetra-decanoyl-ACP ⇌ acyl carrier protein + fa4coa,Anteiso-C15:0 CoA Anteisopentadecanoyl-CoA  (cytosol)
   Genes: 879088.6.peg.1833

4. 2-methylpropionyl-CoA[acyl-carrier-protein] transferase (IBCOATA)
   acyl carrier protein + isobutyryl-CoA(4-) ⇌ Coenzyme A + 2-methylpropionyl-ACP,isobutyryl-ACP  (cytosol)
   Genes: 879088.6.peg.1833

5. 14-methyl-pentadecanoyl-ACP[acyl-carrier-protein] transferase (IHDCOATA)
   Coenzyme A + 14-methyl-pentadecanoyl-ACP ⇌ acyl carrier protein + fa6coa,Iso-C16:0 CoA Isohexadecanoyl-CoA  (cytosol)
   Genes: 879088.6.peg.1833

6. 15-methyl-hexa-decanoyl-ACP[acyl-carrier-protein] transferase (IHPDCOATA)
   Coenzyme A + 15-methyl-hexa-decanoyl-ACP ⇌ acyl carrier protein + fa11coa, Iso-C17:0 CoA Isoheptadecanoyl-CoA  (cytosol)
   Genes: 879088.6.peg.1833

7. 13-methyl-tetra-decanoyl-ACP[acyl-carrier-protein] transferase (IPDCOATA)
   Coenzyme A + 13-methyl-tetra-decanoyl-ACP ⇌ acyl carrier protein + fa3coa,Iso-C15:0 CoA Isopentadecanoyl-CoA  (cytosol)
   Genes: 879088.6.peg.1833

8. 12-methyl-tridecanoyl-ACP[acyl-carrier-protein] transferase (ITDCOATA)
   Coenzyme A + 12-methyl-tridecanoyl-ACP ⇌ acyl carrier protein + fa1coa,Iso-C14:0 CoA Isotetradecanoyl-CoA  (cytosol)
   Genes: 879088.6.peg.1833

9. 3-methylbutanoyl-CoA[acyl-carrier-protein] transferase (IVCOATA)
   acyl carrier protein + Isovaleryl-CoA ⇌ Coenzyme A + 3-methylbutanoyl-ACP,isovaleryl-ACP  (cytosol)
   Genes: 879088.6.peg.1833

10. hexadecanoyl-ACP[acyl-carrier-protein] transferase (PMTCOATA)
   Coenzyme A + Palmitoyl-ACP (n-C16:0ACP) ⇌ acyl carrier protein + Palmitoyl-CoA (n-C16:0CoA)  (cytosol)
   Genes: 879088.6.peg.1833

11. stearyl-ACP[acyl-carrier-protein] transferase (STCOATA)
   Coenzyme A + Octadecanoyl-ACP (n-C18:0ACP) ⇌ acyl carrier protein + Stearoyl-CoA (n-C18:0CoA)  (cytosol)
   Genes: 879088.6.peg.1833

12. tetradecanoyl-ACP[acyl-carrier-protein] transferase (TDCOATA)
   Coenzyme A + Myristoyl-ACP (n-C14:0ACP) ⇌ acyl carrier protein + Tetradecanoyl-CoA (n-C14:0CoA)  (cytosol)
   Genes: 879088.6.peg.1833

13. myristoyl-1-acylglycerol-3-phosphate O-acyltransferase (ACOAAGPAT140)
   Tetradecanoyl-CoA (n-C14:0CoA) + 1-tetradecanoyl-sn-glycerol 3-phosphate → Coenzyme A + 1,2-ditetradecanoyl-sn-glycerol 3-phosphate  (cytosol)
   Genes: 879088.6.peg.1668

14. CDP-diacylglycerol synthetase (n-C14:0) (DASYN140), EC 2.7.7.41
   proton + 1,2-ditetradecanoyl-sn-glycerol 3-phosphate + CTP → Diphosphate + CDP-1,2-ditetradecanoylglycerol  (cytosol)
   Genes: 879088.6.peg.1336

15. Phosphatidylglycerol synthase (n-C14:0) (PGSA140)
   CDP-1,2-ditetradecanoylglycerol + Glycerol 3-phosphate → proton + CMP + Phosphatidylglycerophosphate (ditetradecanoyl, n-C14:0)  (cytosol)
   Genes: 879088.6.peg.1417

16. Phosphatidylserine syntase (n-C14:0) (PSSA140)
   CDP-1,2-ditetradecanoylglycerol + L-serine → proton + CMP + phosphatidylserine (ditetradecanoyl, n-C14:0)  (cytosol)

17. Phosphatidylserine decarboxylase (n-C14:0) (PSD140)
   proton + phosphatidylserine (ditetradecanoyl, n-C14:0) → carbon dioxide + phosphatidylethanolamine (ditetradecanoyl, n-C14:0)  (cytosol)

18. stearoyl-1-acylglycerol-3-phosphate O-acyltransferase (ACOAAGPAT180)
   Stearoyl-CoA (n-C18:0CoA) + 1-octadecanoyl-sn-glycerol 3-phosphate → Coenzyme A + 1,2-dioctadecanoyl-sn-glycerol 3-phosphate  (cytosol)
   Genes: 879088.6.peg.1668

19. CDP-diacylglycerol synthetase (n-C18:0) (DASYN180), EC 2.7.7.41
   proton + 1,2-dioctadecanoyl-sn-glycerol 3-phosphate + CTP → Diphosphate + CDP-1,2-dioctadecanoylglycerol  (cytosol)
   Genes: 879088.6.peg.1336

20. Phosphatidylglycerol synthase (n-C18:0) (PGSA180), EC 2.7.8.5
   CDP-1,2-dioctadecanoylglycerol + Glycerol 3-phosphate → proton + CMP + Phosphatidylglycerophosphate (dioctadecanoyl, n-C18:0)  (cytosol)
   Genes: 879088.6.peg.1417

21. phosphatidylglycerol phosphate phosphatase (n-C18:0) (PGPP180), EC 3.1.3.27
   Water + Phosphatidylglycerophosphate (dioctadecanoyl, n-C18:0) → hydrogenphosphate + Phosphatidylglycerol (dioctadecanoyl, n-C18:0)  (cytosol)

22. stearoyl-cardiolipin synthase (CLPNS180)
   2 Phosphatidylglycerol (dioctadecanoyl, n-C18:0) ⇌ Glycerol + cardiolipin (tetraoctadecanoyl, n-C18:0)  (cytosol)
   Genes: 879088.6.peg.8 or 879088.6.peg.2511

23. myristoyl-cardiolipin synthase (CLPNS140)
   2 Phosphatidylglycerol (ditetradecanoyl, n-C14:0) ⇌ Glycerol + cardiolipin (tetratetradecanoyl, n-C14:0)  (cytosol)
   Genes: 879088.6.peg.8 or 879088.6.peg.2511

24. palmitoyl-cardiolipin synthase (CLPNS160)
   2 Phosphatidylglycerol (dihexadecanoyl, n-C16:0) ⇌ Glycerol + cardiolipin (tetrahexadecanoyl, n-C16:0)  (cytosol)
   Genes: 879088.6.peg.8 or 879088.6.peg.2511

25. anteisopentadecanoyl-cardiolipin synthase (CLPNSAI15)
   2 Phosphatidylglycerol (12-methyl-tetradecanoyl, anteiso-C15) ⇌ Glycerol + cardiolipin (12-methyl-tetradecanoyl, anteiso-C15)  (cytosol)
   Genes: 879088.6.peg.8 or 879088.6.peg.2511

26. anteisoheptadecanoyl-cardiolipin synthase (CLPNSAI17)
   2 Phosphatidylglycerol (14-methyl-hexadecanoyl, anteiso-C17) ⇌ Glycerol + cardiolipin (14-methyl-hexadecanoyl, anteiso-C17)  (cytosol)
   Genes: 879088.6.peg.8 or 879088.6.peg.2511

27. isotetradecanoyl-cardiolipin synthase (CLPNSI14)
   2 Phosphatidylglycerol (12-methyltridecanoyl, iso-C14) ⇌ Glycerol + cardiolipin (12-methyl-tridecanoyl, iso-C14)  (cytosol)
   Genes: 879088.6.peg.8 or 879088.6.peg.2511

28. isopentadecanoyl-cardiolipin synthase (CLPNSI15)
   2 Phosphatidylglycerol (13-methyltetradecanoyl, iso-C15) ⇌ Glycerol + cardiolipin (13-methyl-tetradecanoyl, iso-C15)  (cytosol)
   Genes: 879088.6.peg.8 or 879088.6.peg.2511

29. isohexadecanoyl-cardiolipin synthase (CLPNSI16)
   2 Phosphatidylglycerol (14-methylpentadecanoyl, iso-C16) ⇌ Glycerol + cardiolipin (14-methyl-pentadecanoyl, iso-C16)  (cytosol)
   Genes: 879088.6.peg.8 or 879088.6.peg.2511

30. isoheptadecanoyl-cardiolipin synthase (CLPNSI17)
   2 Phosphatidylglycerol (15-methyl-hexadecanoyl, iso-C17) ⇌ Glycerol + cardiolipin (15-methyl-hexadecanoyl, iso-C17)  (cytosol)
   Genes: 879088.6.peg.8 or 879088.6.peg.2511

31. Glycerol dehydrogenase (GLYCDx), EC 1.1.1.6
   Nicotinamide adenine dinucleotide + Glycerol → proton + Nicotinamide adenine dinucleotide - reduced + glycerone  (cytosol)
   Genes: 879088.6.peg.1760

32. glycerol kinase (GLYK), EC 2.7.1.30
   ATP + Glycerol → proton + ADP + Glycerol 3-phosphate  (cytosol)
   Genes: 879088.6.peg.1560

33. glycerol-3-phosphate acyltransferase (C12:0) (G3PAT120), EC 2.3.1.15
   Dodecanoyl-ACP (n-C12:0ACP) + Glycerol 3-phosphate → acyl carrier protein + 1-acyl-sn-glycerol 3-phosphate(2-)  (cytosol)
   Genes: 879088.6.peg.1304 and (879088.6.peg.1834 or 879088.6.peg.1835)

34. 1-tetradecanoyl-sn-glycerol 3-phosphate O-acyltransferase (n-C12:0) (AGPAT120), EC 2.3.1.51
   Dodecanoyl-ACP (n-C12:0ACP) + 1-acyl-sn-glycerol 3-phosphate(2-) → acyl carrier protein + 1,2-didodecanoyl-sn-glycerol 3-phosphate  (cytosol)
   Genes: 879088.6.peg.1668

35. CDP-diacylglycerol synthetase (n-C12:0) (DASYN120), EC 2.7.7.41
   proton + CTP + 1,2-didodecanoyl-sn-glycerol 3-phosphate → Diphosphate + CDP-1,2-didodecanoylglycerol  (cytosol)
   Genes: 879088.6.peg.1336

36. Phosphatidylglycerol synthase (n-C12:0) (PGSA120), EC 2.7.8.5
   CDP-1,2-didodecanoylglycerol + Glycerol 3-phosphate → proton + CMP + Phosphatidylglycerophosphate (didodecanoyl, n-C12:0)  (cytosol)
   Genes: 879088.6.peg.1417

37. Phosphatidylserine syntase (n-C12:0) (PSSA120), EC 2.7.8.8
   CDP-1,2-didodecanoylglycerol + L-serine → proton + CMP + phosphatidylserine (didodecanoyl, n-C12:0)  (cytosol)

38. Phosphatidylserine decarboxylase (n-C12:0) (PSD120), EC 4.1.1.65
   proton + phosphatidylserine (didodecanoyl, n-C12:0) → carbon dioxide + phosphatidylethanolamine (didodecanoyl, n-C12:0)  (cytosol)

39. Lysophospholipase L1 (2-acylglycerophosphotidate, n-C12:0) (LPLIPAL1A120)
   Water + 1-acyl-sn-glycerol 3-phosphate(2-) → proton + laurate + Glycerol 3-phosphate  (cytosol)
   Genes: 879088.6.peg.1278

40. glycerol-3-phosphate acyltransferase (C14:0) (G3PAT140), EC 2.3.1.15
   Myristoyl-ACP (n-C14:0ACP) + Glycerol 3-phosphate → acyl carrier protein + 1-tetradecanoyl-sn-glycerol 3-phosphate  (cytosol)
   Genes: 879088.6.peg.1304 and (879088.6.peg.1834 or 879088.6.peg.1835)

41. 1-tetradecanoyl-sn-glycerol 3-phosphate O-acyltransferase (n-C14:0) (AGPAT140), EC 2.3.1.51
   Myristoyl-ACP (n-C14:0ACP) + 1-tetradecanoyl-sn-glycerol 3-phosphate → acyl carrier protein + 1,2-ditetradecanoyl-sn-glycerol 3-phosphate  (cytosol)
   Genes: 879088.6.peg.1668

42. Lysophospholipase L1 (2-acylglycerophosphotidate, n-C14:0) (LPLIPAL1A140)
   Water + 1-tetradecanoyl-sn-glycerol 3-phosphate → proton + tetradecanoate (n-C14:0) + Glycerol 3-phosphate  (cytosol)
   Genes: 879088.6.peg.1278

43. glycerol-3-phosphate acyltransferase (C14:1) (G3PAT141), EC 2.3.1.15
   cis-tetradec-7-enoyl-[acyl-carrier protein] (n-C14:1) + Glycerol 3-phosphate → acyl carrier protein + 1-tetradec-7-enoyl-sn-glycerol 3-phosphate  (cytosol)
   Genes: 879088.6.peg.1304 and (879088.6.peg.1834 or 879088.6.peg.1835)

44. 1-tetradec-7-enoyl-sn-glycerol 3-phosphate O-acyltransferase (n-C14:1) (AGPAT141), EC 2.3.1.51
   1-tetradec-7-enoyl-sn-glycerol 3-phosphate + cis-tetradec-7-enoyl-[acyl-carrier protein] (n-C14:1) → acyl carrier protein + 1,2-ditetradec-7-enoyl-sn-glycerol 3-phosphate  (cytosol)
   Genes: 879088.6.peg.1668

45. CDP-diacylglycerol synthetase (n-C14:1) (DASYN141), EC 2.7.7.41
   proton + CTP + 1,2-ditetradec-7-enoyl-sn-glycerol 3-phosphate → Diphosphate + CDP-1,2-ditetradec-7-enoylglycerol  (cytosol)
   Genes: 879088.6.peg.1336

46. Phosphatidylglycerol synthase (n-C14:1) (PGSA141)
   CDP-1,2-ditetradec-7-enoylglycerol + Glycerol 3-phosphate → proton + CMP + Phosphatidylglycerophosphate (ditetradec-7-enoyl, n-C14:1)  (cytosol)
   Genes: 879088.6.peg.1417

47. Lysophospholipase L1 (2-acylglycerophosphotidate, n-C14:1) (LPLIPAL1A141)
   Water + 1-tetradec-7-enoyl-sn-glycerol 3-phosphate → proton + Glycerol 3-phosphate + tetradecenoate (n-C14:1)  (cytosol)
   Genes: 879088.6.peg.1278

48. glycerol-3-phosphate acyltransferase (C16:0) (G3PAT160), EC 2.3.1.15
   Palmitoyl-ACP (n-C16:0ACP) + Glycerol 3-phosphate → acyl carrier protein + 1-hexadecanoyl-sn-glycerol 3-phosphate  (cytosol)
   Genes: 879088.6.peg.1304 and (879088.6.peg.1834 or 879088.6.peg.1835)

49. palmitoyl-1-acylglycerol-3-phosphate O-acyltransferase (ACOAAGPAT160)
   Palmitoyl-CoA (n-C16:0CoA) + 1-hexadecanoyl-sn-glycerol 3-phosphate → Coenzyme A + 1,2-dihexadecanoyl-sn-glycerol 3-phosphate  (cytosol)
   Genes: 879088.6.peg.1668

50. CDP-diacylglycerol synthetase (n-C16:0) (DASYN160), EC 2.7.7.41
   proton + 1,2-dihexadecanoyl-sn-glycerol 3-phosphate + CTP → Diphosphate + CDP-1,2-dihexadecanoylglycerol  (cytosol)
   Genes: 879088.6.peg.1336

51. Phosphatidylglycerol synthase (n-C16:0) (PGSA160), EC 2.7.8.5
   CDP-1,2-dihexadecanoylglycerol + Glycerol 3-phosphate → proton + CMP + Phosphatidylglycerophosphate (dihexadecanoyl, n-C16:0)  (cytosol)
   Genes: 879088.6.peg.1417

52. Phosphatidylserine syntase (n-C16:0) (PSSA160), EC 2.7.8.8
   CDP-1,2-dihexadecanoylglycerol + L-serine → proton + CMP + phosphatidylserine (dihexadecanoyl, n-C16:0)  (cytosol)

53. Phosphatidylserine decarboxylase (n-C16:0) (PSD160), EC 4.1.1.65
   proton + phosphatidylserine (dihexadecanoyl, n-C16:0) → carbon dioxide + phosphatidylethanolamine (dihexadecanoyl, n-C16:0)  (cytosol)

54. 1-hexadecanoyl-sn-glycerol 3-phosphate O-acyltransferase (n-C16:0) (AGPAT160), EC 2.3.1.51
   Palmitoyl-ACP (n-C16:0ACP) + 1-hexadecanoyl-sn-glycerol 3-phosphate → acyl carrier protein + 1,2-dihexadecanoyl-sn-glycerol 3-phosphate  (cytosol)
   Genes: 879088.6.peg.1668

55. Lysophospholipase L1 (2-acylglycerophosphotidate, n-C16:0) (LPLIPAL1A160)
   Water + 1-hexadecanoyl-sn-glycerol 3-phosphate → proton + Hexadecanoate (n-C16:0) + Glycerol 3-phosphate  (cytosol)
   Genes: 879088.6.peg.1278

56. glycerol-3-phosphate acyltransferase (C16:1) (G3PAT161), EC 2.3.1.15
   cis-hexadec-9-enoyl-[acyl-carrier protein] (n-C16:1) + Glycerol 3-phosphate → acyl carrier protein + 1-hexadec-9-enoyl-sn-glycerol 3-phosphate  (cytosol)
   Genes: 879088.6.peg.1304 and (879088.6.peg.1834 or 879088.6.peg.1835)

57. 1-hexadec-7-enoyl-sn-glycerol 3-phosphate O-acyltransferase (n-C16:1) (AGPAT161), EC 2.3.1.51
   1-hexadec-9-enoyl-sn-glycerol 3-phosphate + cis-hexadec-9-enoyl-[acyl-carrier protein] (n-C16:1) → acyl carrier protein + 1,2-dihexadec-9-enoyl-sn-glycerol 3-phosphate  (cytosol)
   Genes: 879088.6.peg.1668

58. CDP-diacylglycerol synthetase (n-C16:1) (DASYN161), EC 2.7.7.41
   proton + CTP + 1,2-dihexadec-9-enoyl-sn-glycerol 3-phosphate → Diphosphate + CDP-1,2-dihexadec-9-enoylglycerol  (cytosol)
   Genes: 879088.6.peg.1336

59. Phosphatidylglycerol synthase (n-C16:1) (PGSA161), EC 2.7.8.5
   CDP-1,2-dihexadec-9-enoylglycerol + Glycerol 3-phosphate → proton + CMP + Phosphatidylglycerophosphate (dihexadec-9-enoyl, n-C16:1)  (cytosol)
   Genes: 879088.6.peg.1417

60. Lysophospholipase L1 (2-acylglycerophosphotidate, n-C16:1) (LPLIPAL1A161)
   Water + 1-hexadec-9-enoyl-sn-glycerol 3-phosphate → proton + Hexadecenoate (n-C16:1) + Glycerol 3-phosphate  (cytosol)
   Genes: 879088.6.peg.1278

61. glycerol-3-phosphate acyltransferase (C18:0) (G3PAT180), EC 2.3.1.15
   Octadecanoyl-ACP (n-C18:0ACP) + Glycerol 3-phosphate → acyl carrier protein + 1-octadecanoyl-sn-glycerol 3-phosphate  (cytosol)
   Genes: 879088.6.peg.1304 and (879088.6.peg.1834 or 879088.6.peg.1835)

62. 1-octadecanoyl-sn-glycerol 3-phosphate O-acyltransferase (n-C18:0) (AGPAT180), EC 2.3.1.51
   1-octadecanoyl-sn-glycerol 3-phosphate + Octadecanoyl-ACP (n-C18:0ACP) → acyl carrier protein + 1,2-dioctadecanoyl-sn-glycerol 3-phosphate  (cytosol)
   Genes: 879088.6.peg.1668

63. Phosphatidate phosphatase (n-C18:0) (PAPA180)
   Water + 1,2-dioctadecanoyl-sn-glycerol 3-phosphate → 1,2-Diacyl-sn-glycerol (dioctadecanoyl, n-C18:0) + hydrogenphosphate  (cytosol)

64. diacylglycerol kinase (n-C18:0) (DAGK180)
   1,2-Diacyl-sn-glycerol (dioctadecanoyl, n-C18:0) + ATP → proton + ADP + 1,2-dioctadecanoyl-sn-glycerol 3-phosphate  (cytosol)
   Genes: 879088.6.peg.1485

65. Lysophospholipase L1 (2-acylglycerophosphotidate, n-C18:0) (LPLIPAL1A180)
   Water + 1-octadecanoyl-sn-glycerol 3-phosphate → proton + octadecanoate (n-C18:0) + Glycerol 3-phosphate  (cytosol)
   Genes: 879088.6.peg.1278

66. glycerol-3-phosphate acyltransferase (C18:1) (G3PAT181), EC 2.3.1.15
   cis-octadec-11-enoyl-[acyl-carrier protein] (n-C18:1) + Glycerol 3-phosphate → acyl carrier protein + 1-octadec-11-enoyl-sn-glycerol 3-phosphate  (cytosol)
   Genes: 879088.6.peg.1304 and (879088.6.peg.1834 or 879088.6.peg.1835)

67. 1-octadec-7-enoyl-sn-glycerol 3-phosphate O-acyltransferase (n-C18:1) (AGPAT181), EC 2.3.1.51
   1-octadec-11-enoyl-sn-glycerol 3-phosphate + cis-octadec-11-enoyl-[acyl-carrier protein] (n-C18:1) → acyl carrier protein + 1,2-dioctadec-11-enoyl-sn-glycerol 3-phosphate  (cytosol)
   Genes: 879088.6.peg.1668

68. CDP-diacylglycerol synthetase (n-C18:1) (DASYN181), EC 2.7.7.41
   proton + CTP + 1,2-dioctadec-11-enoyl-sn-glycerol 3-phosphate → Diphosphate + CDP-1,2-dioctadec-11-enoylglycerol  (cytosol)
   Genes: 879088.6.peg.1336

69. Phosphatidylglycerol synthase (n-C18:1) (PGSA181), EC 2.7.8.5
   CDP-1,2-dioctadec-11-enoylglycerol + Glycerol 3-phosphate → proton + CMP + Phosphatidylglycerophosphate (dioctadec-11-enoyl, n-C18:1)  (cytosol)
   Genes: 879088.6.peg.1417

70. Lysophospholipase L1 (2-acylglycerophosphotidate, n-C18:1) (LPLIPAL1A181)
   Water + 1-octadec-11-enoyl-sn-glycerol 3-phosphate → proton + octadecenoate (n-C18:1) + Glycerol 3-phosphate  (cytosol)
   Genes: 879088.6.peg.1278

71. anteisopentadecanoyl-glycerol-3-phosphate O-acyltransferase (G3PATAI15)
   proton + fa4coa,Anteiso-C15:0 CoA Anteisopentadecanoyl-CoA + Glycerol 3-phosphate → Coenzyme A + 1-anteisopentadecanoyl-sn-glycerol 3-phosphate (12-methyl-tetradecanoyl, anteiso-C15)  (cytosol)
   Genes: 879088.6.peg.1304 and (879088.6.peg.1834 or 879088.6.peg.1835)

72. anteisopentadecanoyl-1-acylglycerol-3-phosphate O-acyltransferase (ACOAAGPATAI15)
   1-anteisopentadecanoyl-sn-glycerol 3-phosphate (12-methyl-tetradecanoyl, anteiso-C15) + fa4coa,Anteiso-C15:0 CoA Anteisopentadecanoyl-CoA → proton + Coenzyme A + 1,2-dianteisopentadecanoyl-sn-glycerol 3-phosphate (12-methyl-tetradecanoyl, anteiso-C15)  (cytosol)
   Genes: 879088.6.peg.1668

73. anteisopentadecanoyl-phosphatidate cytidylyltransferase (DASYNAI15)
   proton + 1,2-dianteisopentadecanoyl-sn-glycerol 3-phosphate (12-methyl-tetradecanoyl, anteiso-C15) + CTP → Diphosphate + CDP-1,2-dianteisopentadecanoylglycerol (12-methyl-tetradecanoyl, anteiso-C15)  (cytosol)
   Genes: 879088.6.peg.1336

74. anteisopentadecanoyl-CDPdiacylglycerolsn-glycerol-3-phosphate 3-phosphatidyltransferase (PGSAAI15)
   CDP-1,2-dianteisopentadecanoylglycerol (12-methyl-tetradecanoyl, anteiso-C15) + Glycerol 3-phosphate → proton + CMP + Phosphatidylglycerophosphate (12-methyl-tetradecanoyl, anteiso-C15)  (cytosol)
   Genes: 879088.6.peg.1417

75. anteisoheptadecanoyl-glycerol-3-phosphate O-acyltransferase (G3PATAI17)
   fa12coa,Anteiso-C17:0 CoA Anteisoheptadecanoyl-CoA + Glycerol 3-phosphate → Coenzyme A + 1-anteisoheptadecanoyl-sn-glycerol 3-phosphate (14-methyl-hexadecanoyl, anteiso-C17)  (cytosol)
   Genes: 879088.6.peg.1304 and (879088.6.peg.1834 or 879088.6.peg.1835)

76. anteisoheptadecanoyl-1-acylglycerol-3-phosphate O-acyltransferase (ACOAAGPATAI17)
   1-anteisoheptadecanoyl-sn-glycerol 3-phosphate (14-methyl-hexadecanoyl, anteiso-C17) + fa12coa,Anteiso-C17:0 CoA Anteisoheptadecanoyl-CoA → Coenzyme A + 1,2-dianteisoheptadecanoyl-sn-glycerol 3-phosphate (14-methyl-hexadecanoyl, anteiso-C17)  (cytosol)
   Genes: 879088.6.peg.1668

77. anteisoheptadecanoyl-phosphatidate cytidylyltransferase (DASYNAI17)
   proton + 1,2-dianteisoheptadecanoyl-sn-glycerol 3-phosphate (14-methyl-hexadecanoyl, anteiso-C17) + CTP → Diphosphate + CDP-1,2-dianteisoheptadecanoylglycerol (14-methyl-hexadecanoyl, anteiso-C17)  (cytosol)
   Genes: 879088.6.peg.1336

78. anteisoheptadecanoyl-CDPdiacylglycerolsn-glycerol-3-phosphate 3-phosphatidyltransferase (PGSAAI17)
   CDP-1,2-dianteisoheptadecanoylglycerol (14-methyl-hexadecanoyl, anteiso-C17) + Glycerol 3-phosphate → proton + CMP + Phosphatidylglycerophosphate (14-methyl-hexadecanoyl, anteiso-C17)  (cytosol)
   Genes: 879088.6.peg.1417

79. anteisoheptadecanoyl-Phosphatidylglycerophosphate phosphohydrolase (PGPPAI17)
   Water + Phosphatidylglycerophosphate (14-methyl-hexadecanoyl, anteiso-C17) → hydrogenphosphate + Phosphatidylglycerol (14-methyl-hexadecanoyl, anteiso-C17)  (cytosol)

80. anteisoheptadecanoyl-CDPdiacylglycerol-serine O-phosphatidyltransferase (PSSAAI17)
   CDP-1,2-dianteisoheptadecanoylglycerol (14-methyl-hexadecanoyl, anteiso-C17) + L-serine → proton + CMP + Phosphatidylserine (14-methyl-hexadecanoyl, anteiso-C17)  (cytosol)

81. anteisoheptadecanoyl-phosphatidylserine decarboxylase (PSDAI17)
   proton + Phosphatidylserine (14-methyl-hexadecanoyl, anteiso-C17) → carbon dioxide + Phosphatidylethanolamine (14-methyl-hexadecanoyl, anteiso-C17)  (cytosol)

82. anteisoheptadecanoyl-phosphatidic acid phosphatase (PAAI17P)
   Water + 1,2-dianteisoheptadecanoyl-sn-glycerol 3-phosphate (14-methyl-hexadecanoyl, anteiso-C17) → hydrogenphosphate + 1,2-Dianteisoheptadecanoyl-sn-glycerol  (cytosol)

83. anteisoheptadecanoyl-UDP-glucosyltransferase (monoglucosyl) (AIHDUDPMG)
   UDPglucose + 1,2-Dianteisoheptadecanoyl-sn-glycerol ⇌ proton + UDP + Monoglucosyl-1,2 dianteisoheptadecanoylglycerol  (cytosol)

84. anteisoheptadecanoyl-UDP-glucosyltransferase (diglucosyl) (AIHDUPDG)
   UDPglucose + Monoglucosyl-1,2 dianteisoheptadecanoylglycerol ⇌ proton + UDP + Diglucosyl-1,2 dianteisoheptadecanoylglycerol  (cytosol)